Modeling: Exchange reaction in Thalassiosira pseudonana
Subsystem of Thalassiosira pseudonana CCMP 1335, acclimated to 200 umol photons m-2 s-1 (jzavorskas/GCB_Diatom), a genome-scale metabolic model of Thalassiosira pseudonana. It holds 72 reactions.

Boundary reactions, extracellular, both ways: CO2; Bicarbonate; Biotin; Fe2+; H+; H2O; Sodium cation; Magnesium cation; Chloride; Thiamine.
Boundary reactions, extracellular, leaves the system: Nitrite; Nitrate; NH4+; Oxygen; Phosphate; Sulfate; Glycolate; Selenite; Folate; Carbon monoxide; Cyanide ion; Cyanate; Thiocyanate; D-Lactate; Ethanol; Urea; 3-(dimethylsulfonio)propanoate; Betaine; N-acetyltaurine; Aquacob(III)alamin; Formamide; Urate; Acetate; Choline; Uracil; Xanthine; UDP-N-acetyl-alpha-D-glucosamine; L-Glutamate; L-Aspartate; (S)-2,3-dihydroxypropane 1-sulfonate; Formate; L-Isoleucine; L-Leucine; L-Valine; L-Asparagine; L-Alanine; L-Glutamine; L-Histidine; L-Serine; L-Threonine; Glycine; L-Proline; ATP; AMP; Triphosphate; Silicic acid.
Boundary reactions, extracellular, enters the system: Cyanocob(III)alamin.
Boundary reactions, extracellular, closed by default: Photon (400-420 nm); Photon (420-440 nm); Photon (440-460 nm); Photon (460-480 nm); Photon (480-500 nm); Photon (500-520 nm); Photon (520-540 nm); Photon (540-560 nm); Photon (560-580 nm); Photon (580-600 nm); Photon (600-620 nm); Photon (620-640 nm); Photon (640-660 nm); Photon (660-680 nm); Photon (680-700 nm).